AGORA2 Cutibacterium acnes HL043PA1: Vitamin B6 metabolism
Organism: Cutibacterium acnes HL043PA1
10 reactions and 13 genes.

1. Erythrose 4-phosphate dehydrogenase (E4PD), EC 1.2.1.72
   D-Erythrose 4-phosphate + H2O + NAD+ ⇌ 4-Phospho-D-erythronate + 2 H+ + NADH  (cytosol)
   Genes: 765072.3.666.peg

2. Erythronate 4-phosphate (4per) dehydrogenase (PERD), EC 1.1.1.290
   4-Phospho-D-erythronate + NAD+ ⇌ H+ + NADH + 2-Oxo-3-hydroxy-4-phosphobutanoate  (cytosol)
   Genes: 765072.3.1123_4.peg or 765072.3.269_4.peg

3. O-Phospho-4-hydroxy-L-threonine:2-oxoglutarate aminotransferase (OHPBAT), EC 2.6.1.52
   L-glutamate + 2-Oxo-3-hydroxy-4-phosphobutanoate ⇌ 2-Oxoglutarate + O-Phospho-4-hydroxy-L-threonine  (cytosol)
   Genes: 765072.3.1241.peg

4. 4-Hydroxy-L-threonine synthase (4HTHRS), EC 4.2.3.1
   H2O + O-Phospho-4-hydroxy-L-threonine → 4-Hydroxy-L-threonine + phosphate  (cytosol)
   Genes: WP_002518907.1 or HMPREF9570_RS06360

5. Pyridoxine biosynthesis glutamine amidotransferase (PLPS), EC 2.4.2.-
   Glyceraldehyde 3-phosphate + L-glutamine + D-ribulose 5-phosphate(2-) → L-glutamate + 3 H2O + H+ + phosphate + Pyridoxal 5-phosphate  (cytosol)
   Genes: HMPREF9570_RS07795 or HMPREF9570_RS07800

6. Pyridoxamine Kinase (PYDAMK), EC 2.7.1.35
   ATP + Pyridoxamine → ADP + H+ + Pyridoxamine 5-phosphate  (cytosol)
   Genes: (HMPREF9570_RS06500 or WP_002520548.1) or (HMPREF9570_RS06365 or WP_002520556.1)

7. Pyridoxamine 5-Phosphate Oxidase (PYAM5POr), EC 1.4.3.5
   H2O + O2 + Pyridoxamine 5-phosphate → Hydrogen peroxide + Ammonium + Pyridoxal 5-phosphate  (cytosol)
   Genes: WP_002514275.1

8. Pyridoxal Kinase (PYDXK), EC 2.7.1.35
   ATP + Pyridoxal → ADP + H+ + Pyridoxal 5-phosphate  (cytosol)
   Genes: (WP_002520548.1 or HMPREF9570_RS06500) or (WP_002520556.1 or HMPREF9570_RS06365)

9. Pyridoxine Kinase (PYDXNK), EC 2.7.1.35
   ATP + Pyridoxine → ADP + H+ + Pyridoxine 5-phosphate  (cytosol)
   Genes: (HMPREF9570_RS06500 or WP_002520548.1) or (HMPREF9570_RS06365 or WP_002520556.1)

10. pyridoxine 5-phosphate oxidase (anaerboic (PDX5PO2), EC 1.4.3.5
   NAD+ + Pyridoxine 5-phosphate → H+ + NADH + Pyridoxal 5-phosphate  (cytosol)

Genes: WP_002518907.1, HMPREF9570_RS06360, 765072.3.666.peg, 765072.3.1241.peg, 765072.3.1123_4.peg, 765072.3.269_4.peg, HMPREF9570_RS07795, HMPREF9570_RS07800, WP_002514275.1, HMPREF9570_RS06500, WP_002520548.1, HMPREF9570_RS06365, WP_002520556.1